717960.3 (emmamglass/Bacterial_Pathogens_GENRE_Database): Valine, leucine and isoleucine biosynthesis
Organism: Faecalitalea cylindroides T2-87
16 reactions and 8 genes.
The model file names no subsystems; reactions are grouped by the subsystem or pathway that their identifiers have in BiGG, VMH, KEGG or MetaCyc, so a group may be only a fragment of its pathway.
The model names genes by KEGG entries, such as fpr:FP2_26190. These are probably homologs, not this organism's own genes.

- 3-Isopropylmalate + NAD <=> 2-isopropyl-3-oxosuccinate + NADH + H+ in the cytosol. (2R,3S)-3-isopropylmalate:NAD+ oxidoreductase (EC 1.1.1.85), encoded by fpr:FP2_26190.
- 2,3-Dihydroxy-3-methylvalerate => H2O + 3MOP in the cytosol. Dihydroxy-Acid Dehydratase (EC 4.2.1.9), encoded by euc:EC1_15100.
- NADP + 2,3-Dihydroxy-isovalerate <=> NADPH + H+ + 2-Oxo-3-hydroxyisovalerate in the cytosol. (R)-2,3-Dihydroxy-3-methylbutanoate:NADP+ oxidoreductase (EC 1.1.1.86), encoded by euc:EC1_15110.
- (2S)-2-hydroxy-2-methyl-3-oxobutanoate <=> 2-Oxo-3-hydroxyisovalerate in the cytosol. (S)-2-Acetolactate methylmutase (EC 1.1.1.86, 5.4.99.3), encoded by euc:EC1_15110.
- NADP + 2,3-Dihydroxy-3-methylvalerate <=> NADPH + H+ + (R)-3-Hydroxy-3-methyl-2-oxopentanoate in the cytosol. (R)-2,3-Dihydroxy-3-methylpentanoate:NADP+ oxidoreductase (EC 1.1.1.86), encoded by euc:EC1_15110.
- 2-Aceto-2-hydroxybutanoate <=> (R)-3-Hydroxy-3-methyl-2-oxopentanoate in the cytosol. (S)-2-Aceto-2-hydroxybutanoate:NADP+ oxidoreductase (isomerizing) (EC 1.1.1.86, 5.4.99.3), encoded by euc:EC1_15110.
- D-Citramalate <=> H2O + Citraconate in the cytosol. (R)-2-Methylmalate Hydro-Lyase (EC 4.2.1.35), encoded by euc:EC1_15160 or euc:EC1_15150.
- Citraconate + H2O <=> D-erythro-3-Methylmalate in the cytosol. 2-methylmaleate hydratase, encoded by euc:EC1_15160 or euc:EC1_15150.
- D-erythro-3-Methylmalate + NAD => CO2 + 2-Oxobutyrate + NADH in the cytosol. (2R,3S)-3-methylmalate:NAD+ oxidoreductase (EC 1.1.1.85), encoded by fpr:FP2_26190.
- Pyruvate + H+ + 2-Oxobutyrate <=> CO2 + 2-Aceto-2-hydroxybutanoate in the cytosol. Acetolactate Synthase (EC 2.2.1.6), encoded by fro:AALO17_23770 or euc:EC1_15120.
- 3-Isopropylmalate <=> H2O + 2-Isopropylmaleate in the cytosol. Isopropylmalate Isomerase (EC 4.2.1.33), encoded by euc:EC1_15160 or euc:EC1_15150.
- 2-Isopropylmalate <=> 2-Isopropylmaleate + H2O in the cytosol. Isopropylmalate Isomerase (EC 4.2.1.33), encoded by euc:EC1_15160 or euc:EC1_15150.
- 2 Pyruvate + H+ => CO2 + (2S)-2-hydroxy-2-methyl-3-oxobutanoate in the cytosol. (S)-2-acetolactate pyruvate-lyase (carboxylating) (EC 2.2.1.6, 4.1.3.18), encoded by fro:AALO17_23770 or euc:EC1_15120.
- (2S)-2-hydroxy-2-methyl-3-oxobutanoate + NADPH + H+ <=> NADP + (2R)-2,3-dihydroxy-3-methylbutanoate in the cytosol. (R)-2,3-Dihydroxy-3-methylbutanoate:NADP+ oxidoreductase (isomerizing) (EC 1.1.1.86), encoded by euc:EC1_15110.
- (2R)-2,3-dihydroxy-3-methylbutanoate => H2O + 3-Methyl-2-oxobutanoate in the cytosol. (R)-2,3-Dihydroxy-3-methylbutanoate hydro-lyase (EC 4.2.1.9), encoded by euc:EC1_15100.
- H2O + Acetyl-CoA + 3-Methyl-2-oxobutanoate => 2-Isopropylmalate + CoA + H+ in the cytosol. 2-Isopropylmalate Synthase (EC 2.3.3.13, 4.1.3.12), encoded by euc:EC1_15170.

Genes: fpr:FP2_26190, euc:EC1_15100, euc:EC1_15110, euc:EC1_15170, euc:EC1_15160, euc:EC1_15150, fro:AALO17_23770, euc:EC1_15120